Biosynthesis of various plant secondary metabolites - Alteromonas mediterranea U7
KEGG pathway amae00999
Organism: Alteromonas mediterranea U7 (Prokaryotes > Bacteria > other Gammaproteobacteria > Alteromonas)
Genes are placed on KEGG's reference pathway by orthology. The organism may not use every step.
Class: Metabolism > Biosynthesis of other secondary metabolites

## Reactions
  L-Methionine => S-Adenosyl-L-methionine. Orthophosphate + Diphosphate + S-Adenosyl-L-methionine <=> ATP + L-Methionine + H2O (R00177, EC 2.5.1.6). Catalysed by S-adenosylmethionine synthetase: I876_04165.
  cis-beta-D-Glucosyl-2-hydroxycinnamate => cis-2-Hydroxycinnamate. cis-beta-D-Glucosyl-2-hydroxycinnamate + H2O <=> cis-2-Hydroxycinnamate + D-Glucose (R04998, EC 3.2.1.21). Catalysed by beta-glucosidase: I876_18290; beta-glucosidase: I876_18300.
  3-Dehydroshikimate => 3,5-Dehydroshikimate. 3-Dehydroshikimate + NADP+ <=> 3,5-Dehydroshikimate + NADPH + H+ (R12885, EC 1.1.1.25). Catalysed by shikimate dehydrogenase: aroE (I876_00150).
